blankName (saracardoso/Metabolic_Models): Fatty acid biosynthesis (odd-chain)
Organism: Homo sapiens
29 reactions and 1 gene.

- [ACP] + propanoyl-CoA -> CoA + propanoyl-[ACP] in the cytosol. MAR02227 (EC 2.3.1.85), encoded by FASN. Closed in the default model.
- H+ + malonyl-[ACP] + propanoyl-[ACP] -> [ACP] + 3-oxopentanoyl-[ACP] + CO2 in the cytosol. MAR02228 (EC 2.3.1.85), encoded by FASN. Closed in the default model.
- 3-oxopentanoyl-[ACP] + H+ + NADPH -> 3-hydroxypentanoyl-[ACP] + NADP+ in the cytosol. MAR02229 (EC 2.3.1.85), encoded by FASN. Closed in the default model.
- 3-hydroxypentanoyl-[ACP] -> (2E)-pentenoyl-[ACP] + H2O in the cytosol. MAR02230 (EC 2.3.1.85), encoded by FASN. Closed in the default model.
- (2E)-pentenoyl-[ACP] + H+ + NADPH -> NADP+ + pentanoyl-[ACP] in the cytosol. MAR02231 (EC 2.3.1.85), encoded by FASN. Closed in the default model.
- H+ + malonyl-[ACP] + pentanoyl-[ACP] -> [ACP] + 3-oxoheptanoyl-[ACP] + CO2 in the cytosol. MAR02232 (EC 2.3.1.85), encoded by FASN. Closed in the default model.
- 3-oxoheptanoyl-[ACP] + H+ + NADPH -> 3-hydroxyheptanoyl-[ACP] + NADP+ in the cytosol. MAR02233 (EC 2.3.1.85), encoded by FASN. Closed in the default model.
- 3-hydroxyheptanoyl-[ACP] -> (2E)-heptenoyl-[ACP] + H2O in the cytosol. MAR02234 (EC 2.3.1.85), encoded by FASN. Closed in the default model.
- (2E)-heptenoyl-[ACP] + H+ + NADPH -> heptanoyl-[ACP] + NADP+ in the cytosol. MAR02235 (EC 2.3.1.85), encoded by FASN. Closed in the default model.
- H+ + heptanoyl-[ACP] + malonyl-[ACP] -> [ACP] + 3-oxononanoyl-[ACP] + CO2 in the cytosol. MAR02236 (EC 2.3.1.85), encoded by FASN. Closed in the default model.
- 3-oxononanoyl-[ACP] + H+ + NADPH -> 3-hydroxynonanoyl-[ACP] + NADP+ in the cytosol. MAR02237 (EC 2.3.1.85), encoded by FASN. Closed in the default model.
- 3-hydroxynonanoyl-[ACP] -> (2E)-nonenoyl-[ACP] + H2O in the cytosol. MAR02238 (EC 2.3.1.85), encoded by FASN. Closed in the default model.
- (2E)-nonenoyl-[ACP] + H+ + NADPH -> NADP+ + nonanoyl-[ACP] in the cytosol. MAR02239 (EC 2.3.1.85), encoded by FASN. Closed in the default model.
- H+ + malonyl-[ACP] + nonanoyl-[ACP] -> [ACP] + 3-oxoundecanoyl-[ACP] + CO2 in the cytosol. MAR02240 (EC 2.3.1.85), encoded by FASN. Closed in the default model.
- 3-oxoundecanoyl-[ACP] + H+ + NADPH -> 3-hydroxyundecanoyl-[ACP] + NADP+ in the cytosol. MAR02241 (EC 2.3.1.85), encoded by FASN. Closed in the default model.
- 3-hydroxyundecanoyl-[ACP] -> (2E)-undecenoyl-[ACP] + H2O in the cytosol. MAR02242 (EC 2.3.1.85), encoded by FASN. Closed in the default model.
- (2E)-undecenoyl-[ACP] + H+ + NADPH -> NADP+ + undecanoyl-[ACP] in the cytosol. MAR02243 (EC 2.3.1.85), encoded by FASN. Closed in the default model.
- H+ + malonyl-[ACP] + undecanoyl-[ACP] -> [ACP] + 3-oxotridecanoyl-[ACP] + CO2 in the cytosol. MAR02244 (EC 2.3.1.85), encoded by FASN. Closed in the default model.
- 3-oxotridecanoyl-[ACP] + H+ + NADPH -> 3-hydroxytridecanoyl-[ACP] + NADP+ in the cytosol. MAR02245 (EC 2.3.1.85), encoded by FASN. Closed in the default model.
- 3-hydroxytridecanoyl-[ACP] -> (2E)-tridecenoyl-[ACP] + H2O in the cytosol. MAR02246 (EC 2.3.1.85), encoded by FASN. Closed in the default model.
- (2E)-tridecenoyl-[ACP] + H+ + NADPH -> NADP+ + tridecanoyl-[ACP] in the cytosol. MAR02247 (EC 2.3.1.85), encoded by FASN. Closed in the default model.
- H+ + malonyl-[ACP] + tridecanoyl-[ACP] -> [ACP] + 3-oxopentadecanoyl-[ACP] + CO2 in the cytosol. MAR02249 (EC 2.3.1.85), encoded by FASN. Closed in the default model.
- 3-oxopentadecanoyl-[ACP] + H+ + NADPH -> 3-hydroxypentadecanoyl-[ACP] + NADP+ in the cytosol. MAR02250 (EC 2.3.1.85), encoded by FASN. Closed in the default model.
- 3-hydroxypentadecanoyl-[ACP] -> (2E)-pentadecenoyl-[ACP] + H2O in the cytosol. MAR02251 (EC 2.3.1.85), encoded by FASN. Closed in the default model.
- (2E)-pentadecenoyl-[ACP] + H+ + NADPH -> NADP+ + pentadecanoyl-[ACP] in the cytosol. MAR02252 (EC 2.3.1.85), encoded by FASN. Closed in the default model.
- H+ + malonyl-[ACP] + pentadecanoyl-[ACP] -> [ACP] + 3-oxoheptadecanoyl-[ACP] + CO2 in the cytosol. MAR02254 (EC 2.3.1.85), encoded by FASN. Closed in the default model.
- 3-oxoheptadecanoyl-[ACP] + H+ + NADPH -> 3-hydroxyheptadecanoyl-[ACP] + NADP+ in the cytosol. MAR02255 (EC 2.3.1.85), encoded by FASN. Closed in the default model.
- 3-hydroxyheptadecanoyl-[ACP] -> (2E)-heptadecenoyl-[ACP] + H2O in the cytosol. MAR02256 (EC 2.3.1.85), encoded by FASN. Closed in the default model.
- (2E)-heptadecenoyl-[ACP] + H+ + NADPH -> heptadecanoyl-[ACP] + NADP+ in the cytosol. MAR02257 (EC 2.3.1.85), encoded by FASN. Closed in the default model.